Metabolic pathways - Edaphobacter paludis (part 2 of 4)
KEGG pathway epl01100
Organism: Edaphobacter paludis (Prokaryotes > Bacteria > Acidobacteriota > Edaphobacter)
Genes are placed on KEGG's reference pathway by orthology. The organism may not use every step.
Only part of this genome's gene assignments is listed here.

[ADP-LDmanHep biosynthesis, sedoheptulose-7P => ADP-LDmanHep (module M00064, complete in this genome)]
4. D-glycero-beta-D-manno-Heptose 1-phosphate <=> ADP-D-glycero-beta-D-manno-heptose. ATP + D-glycero-beta-D-manno-Heptose 1-phosphate <=> Diphosphate + ADP-D-glycero-beta-D-manno-heptose (R05644, EC 2.7.7.70). Catalysed by D-beta-D-heptose 7-phosphate kinase / D-beta-D-heptose 1-phosphate adenosyltransferase: hldE.
5. ADP-D-glycero-beta-D-manno-heptose <=> ADP-L-glycero-beta-D-manno-heptose (R05176, EC 5.1.3.20). Catalysed by ADP-L-glycero-D-manno-heptose 6-epimerase: rfaD (P4G45_09745).

[UDP-Glc biosynthesis, Glc => UDP-Glc (module M00549, complete in this genome)]
1. alpha-D-Glucose <=> alpha-D-Glucose 6-phosphate. ATP + alpha-D-Glucose <=> ADP + alpha-D-Glucose 6-phosphate (R01786, EC 2.7.1.2). Catalysed by glucokinase: glk (P4G45_01845); glucokinase: P4G45_14905.
2. alpha-D-Glucose 6-phosphate <=> D-Glucose 1-phosphate. D-Glucose 1-phosphate <=> alpha-D-Glucose 6-phosphate (R00959, EC 5.4.2.2). Catalysed by phosphoglucomutase: pgm (P4G45_06820).
3. D-Glucose 1-phosphate <=> UDP-glucose. UTP + D-Glucose 1-phosphate <=> Diphosphate + UDP-glucose (R00289, EC 2.7.7.9). Catalysed by UTP--glucose-1-phosphate uridylyltransferase: galU (P4G45_15540).

[Galactose degradation, Leloir pathway, galactose => alpha-D-glucose-1P (module M00632, complete in this genome)]
1. D-Galactose <=> alpha-D-Galactose (R10619, EC 5.1.3.3). Catalysed by aldose 1-epimerase: P4G45_02480.
2. alpha-D-Galactose <=> alpha-D-Galactose 1-phosphate. ATP + alpha-D-Galactose <=> ADP + alpha-D-Galactose 1-phosphate (R01092, EC 2.7.1.6). Catalysed by galactokinase: galK (P4G45_11500).
3. alpha-D-Galactose 1-phosphate + UDP-glucose <=> UDP-alpha-D-galactose + D-Glucose 1-phosphate. Reaction R00955.
4. UDP-alpha-D-galactose <=> UDP-glucose. UDP-glucose <=> UDP-alpha-D-galactose (R00291, EC 5.1.3.2). Catalysed by UDP-glucose 4-epimerase: galE (P4G45_02130), galE (P4G45_06990).

[dTDP-L-Rha biosynthesis, Glc-1P => dTDP-L-Rha (module M00793, complete in this genome)]
1. D-Glucose 1-phosphate <=> dTDP-glucose. dTTP + D-Glucose 1-phosphate <=> Diphosphate + dTDP-glucose (R02328, EC 2.7.7.24). Catalysed by glucose-1-phosphate thymidylyltransferase: rfbA (P4G45_14755).
2. dTDP-glucose <=> dTDP-4-oxo-6-deoxy-D-glucose. Reaction R06513.
3. dTDP-4-oxo-6-deoxy-D-glucose <=> dTDP-4-dehydro-beta-L-rhamnose (R06514, EC 5.1.3.13). Catalysed by dTDP-4-dehydrorhamnose 3,5-epimerase: rfbC (P4G45_02605).
4. dTDP-4-dehydro-beta-L-rhamnose <=> dTDP-L-rhamnose. dTDP-L-rhamnose + NADP+ <=> dTDP-4-dehydro-beta-L-rhamnose + NADPH + H+ (R02777, EC 1.1.1.133). Catalysed by dTDP-4-dehydrorhamnose reductase: rfbD (P4G45_14750).

[Proline metabolism (module M00972, complete in this genome)]
1. L-Ornithine <=> L-Glutamate 5-semialdehyde. L-Ornithine + 2-Oxoglutarate <=> L-Glutamate 5-semialdehyde + L-Glutamate (R00667, EC 2.6.1.13). Catalysed by ornithine--oxo-acid transaminase: rocD (P4G45_13770).
2. L-Glutamate 5-semialdehyde <=> (S)-1-Pyrroline-5-carboxylate. L-Glutamate 5-semialdehyde <=> (S)-1-Pyrroline-5-carboxylate + H2O (R03314). Non-enzymatic.
3. (S)-1-Pyrroline-5-carboxylate <=> L-Proline. L-Proline + NAD+ <=> (S)-1-Pyrroline-5-carboxylate + NADH + H+ (R01248, EC 1.5.1.2). Catalysed by pyrroline-5-carboxylate reductase: proC (P4G45_06740). Alternatively: L-Proline + NADP+ <=> (S)-1-Pyrroline-5-carboxylate + NADPH + H+ (R01251, EC 1.5.1.2). Catalysed by pyrroline-5-carboxylate reductase: proC.
4. L-Proline <=> (S)-1-Pyrroline-5-carboxylate. Reaction R01253.

[CAM (Crassulacean acid metabolism), dark (module M00168, complete in this genome)]
1. Phosphoenolpyruvate + CO2 <=> Oxaloacetate. Orthophosphate + Oxaloacetate <=> H2O + Phosphoenolpyruvate + CO2 (R00345, EC 4.1.1.31). Catalysed by phosphoenolpyruvate carboxylase: ppc (P4G45_15295).
2. Oxaloacetate <=> (S)-Malate. (S)-Malate + NAD+ <=> Oxaloacetate + NADH + H+ (R00342, EC 1.1.1.37). Catalysed by malate dehydrogenase: mdh (P4G45_12135).

[Pentose phosphate pathway (Pentose phosphate cycle) (module M00004, partly present)]
1. beta-D-Glucose 6-phosphate <=> D-Glucono-1,5-lactone 6-phosphate. Reaction R02736 (zwf), as in step 1 of module M00006. Alternatively: Reaction R10907 (zwf), as in step 1 of module M00006.
2. D-Glucono-1,5-lactone 6-phosphate <=> 6-Phospho-D-gluconate. Reaction R02035 (pgl), as in step 2 of module M00006.
3. 6-Phospho-D-gluconate <=> D-Ribulose 5-phosphate. Reaction R01528 (gnd), as in step 3 of module M00006. Alternatively: Reaction R10221 (gnd), as in step 3 of module M00006.
4. D-Ribulose 5-phosphate <=> D-Xylulose 5-phosphate. Reaction R01529 (rpe), as in step 4 of module M00007.
5. From the product of step 3: D-Ribulose 5-phosphate <=> D-Ribose 5-phosphate. Reaction R01056 (rpiB), as in step 5 of module M00007.
6. D-Ribose 5-phosphate + D-Xylulose 5-phosphate <=> Sedoheptulose 7-phosphate + D-Glyceraldehyde 3-phosphate. Reaction R01641 (tkt), as in step 3 of module M00007.
7. Sedoheptulose 7-phosphate + D-Glyceraldehyde 3-phosphate <=> D-Erythrose 4-phosphate + D-Fructose 6-phosphate. Reaction R08575.
8. D-Erythrose 4-phosphate + D-Xylulose 5-phosphate <=> D-Fructose 6-phosphate + D-Glyceraldehyde 3-phosphate. Reaction R01067 (tkt), as in step 1 of module M00007.
9. D-Fructose 6-phosphate <=> alpha-D-Glucose 6-phosphate. alpha-D-Glucose 6-phosphate <=> D-Fructose 6-phosphate (R13199, EC 5.3.1.9). Catalysed by glucose-6-phosphate isomerase: pgi (P4G45_11830).
10. alpha-D-Glucose 6-phosphate <=> beta-D-Glucose 6-phosphate (R02739, EC 5.3.1.9). Catalysed by glucose-6-phosphate isomerase: pgi.

[Heme biosynthesis, plants and bacteria, glutamate => heme (module M00121, partly present)]
1. L-Glutamate <=> L-Glutamyl-tRNA(Glu). tRNA(Glu) + L-Glutamate + ATP <=> L-Glutamyl-tRNA(Glu) + Diphosphate + AMP (R05578, EC 6.1.1.17). Catalysed by glutamyl-tRNA synthetase: gltX (P4G45_06530).
2. L-Glutamyl-tRNA(Glu) <=> (S)-4-Amino-5-oxopentanoate. L-Glutamyl-tRNA(Glu) + NADPH + H+ <=> (S)-4-Amino-5-oxopentanoate + tRNA(Glu) + NADP+ (R04109, EC 1.2.1.70). Catalysed by glutamyl-tRNA reductase: hemA (P4G45_09980).
3. (S)-4-Amino-5-oxopentanoate <=> 5-Aminolevulinate. 5-Aminolevulinate <=> (S)-4-Amino-5-oxopentanoate (R02272, EC 5.4.3.8). Catalysed by glutamate-1-semialdehyde 2,1-aminomutase: hemL (P4G45_15255).
4. 5-Aminolevulinate <=> Porphobilinogen. 2 5-Aminolevulinate <=> Porphobilinogen + 2 H2O (R00036, EC 4.2.1.24). Catalysed by porphobilinogen synthase: hemB (P4G45_00350).
5. Porphobilinogen <=> Hydroxymethylbilane. 4 Porphobilinogen + H2O <=> Hydroxymethylbilane + 4 Ammonia (R00084, EC 2.5.1.61). Catalysed by hydroxymethylbilane synthase: hemC (P4G45_09990).
6. Hydroxymethylbilane <=> Uroporphyrinogen III. Reaction R03165.
7. Uroporphyrinogen III <=> Coproporphyrinogen III. Uroporphyrinogen III <=> Coproporphyrinogen III + 4 CO2 (R03197, EC 4.1.1.37). Catalysed by uroporphyrinogen decarboxylase: hemE (P4G45_15375).
8. Coproporphyrinogen III <=> Protoporphyrinogen IX. Reaction R03220 or R06895.
9. Protoporphyrinogen IX <=> Protoporphyrin. Protoporphyrinogen IX + 3 Oxygen <=> Protoporphyrin + 3 Hydrogen peroxide (R03222, EC 1.3.3.4). Catalysed by protoporphyrinogen/coproporphyrinogen III oxidase: hemG (P4G45_15385).
10. Protoporphyrin <=> Heme. Protoporphyrin + Fe2+ <=> Heme + 2 H+ (R00310, EC 4.98.1.1). Catalysed by protoporphyrin/coproporphyrin ferrochelatase: hemH (P4G45_15380).

[Histidine biosynthesis, PRPP => histidine (module M00026, partly present)]
1. 5-Phospho-alpha-D-ribose 1-diphosphate <=> 1-(5-Phospho-D-ribosyl)-ATP. 1-(5-Phospho-D-ribosyl)-ATP + Diphosphate <=> ATP + 5-Phospho-alpha-D-ribose 1-diphosphate (R01071, EC 2.4.2.17). Catalysed by ATP phosphoribosyltransferase: hisG (P4G45_13625).
2. 1-(5-Phospho-D-ribosyl)-ATP <=> Phosphoribosyl-AMP. Reaction R04035.
3. Phosphoribosyl-AMP <=> 5-(5-Phospho-D-ribosylaminoformimino)-1-(5-phosphoribosyl)-imidazole-4-carboxamide. Phosphoribosyl-AMP + H2O <=> 5-(5-Phospho-D-ribosylaminoformimino)-1-(5-phosphoribosyl)-imidazole-4-carboxamide (R04037, EC 3.5.4.19). Catalysed by phosphoribosyl-AMP cyclohydrolase: hisI (P4G45_13620).
4. 5-(5-Phospho-D-ribosylaminoformimino)-1-(5-phosphoribosyl)-imidazole-4-carboxamide <=> N-(5'-Phospho-D-1'-ribulosylformimino)-5-amino-1-(5''-phospho-D-ribosyl)-4-imidazolecarboxamide. Reaction R04640.
5. N-(5'-Phospho-D-1'-ribulosylformimino)-5-amino-1-(5''-phospho-D-ribosyl)-4-imidazolecarboxamide <=> D-erythro-1-(Imidazol-4-yl)glycerol 3-phosphate. N-(5'-Phospho-D-1'-ribulosylformimino)-5-amino-1-(5''-phospho-D-ribosyl)-4-imidazolecarboxamide + L-Glutamine <=> D-erythro-1-(Imidazol-4-yl)glycerol 3-phosphate + 1-(5'-Phosphoribosyl)-5-amino-4-imidazolecarboxamide + L-Glutamate (R04558, EC 4.3.2.10). Catalysed by imidazole glycerol-phosphate synthase subunit HisF: hisF (P4G45_13655); imidazole glycerol-phosphate synthase subunit HisH: hisH (P4G45_13645).
6. D-erythro-1-(Imidazol-4-yl)glycerol 3-phosphate <=> 3-(Imidazol-4-yl)-2-oxopropyl phosphate. D-erythro-1-(Imidazol-4-yl)glycerol 3-phosphate <=> 3-(Imidazol-4-yl)-2-oxopropyl phosphate + H2O (R03457, EC 4.2.1.19). Catalysed by imidazoleglycerol-phosphate dehydratase: hisB (P4G45_13640).
7. 3-(Imidazol-4-yl)-2-oxopropyl phosphate <=> L-Histidinol phosphate. L-Histidinol phosphate + 2-Oxoglutarate <=> 3-(Imidazol-4-yl)-2-oxopropyl phosphate + L-Glutamate (R03243, EC 2.6.1.9). Catalysed by histidinol-phosphate aminotransferase: hisC (P4G45_13635).
8. L-Histidinol phosphate <=> L-Histidinol. Reaction R03013.
9. L-Histidinol <=> L-Histidinal. L-Histidinol + NAD+ <=> L-Histidinal + NADH + H+ (R03012, EC 1.1.1.23). Catalysed by histidinol dehydrogenase: hisD (P4G45_13630).
10. L-Histidinal <=> L-Histidine. L-Histidinal + H2O + NAD+ <=> L-Histidine + NADH + H+ (R01163, EC 1.1.1.23). Catalysed by histidinol dehydrogenase: hisD.

[Siroheme biosynthesis, glutamyl-tRNA => siroheme (module M00846, partly present)]
1. L-Glutamyl-tRNA(Glu) <=> (S)-4-Amino-5-oxopentanoate. Reaction R04109 (hemA), as in step 2 of module M00121.
2. (S)-4-Amino-5-oxopentanoate <=> 5-Aminolevulinate. Reaction R02272 (hemL), as in step 3 of module M00121.
3. 5-Aminolevulinate <=> Porphobilinogen. Reaction R00036 (hemB), as in step 4 of module M00121.
4. Porphobilinogen <=> Hydroxymethylbilane. Reaction R00084 (hemC), as in step 5 of module M00121.
5. Hydroxymethylbilane <=> Uroporphyrinogen III. Reaction R03165.
6. Uroporphyrinogen III <=> Precorrin 2. 2 S-Adenosyl-L-methionine + Uroporphyrinogen III <=> 2 S-Adenosyl-L-homocysteine + Precorrin 2 (R03194, EC 2.1.1.107). Catalysed by uroporphyrin-III C-methyltransferase / precorrin-2 dehydrogenase / sirohydrochlorin ferrochelatase: cobA (P4G45_11785).
7. Precorrin 2 <=> Sirohydrochlorin. Precorrin 2 + NAD+ <=> Sirohydrochlorin + NADH + H+ (R03947, EC 1.3.1.76). Catalysed by uroporphyrin-III C-methyltransferase / precorrin-2 dehydrogenase / sirohydrochlorin ferrochelatase: cobA.
8. Sirohydrochlorin <=> Siroheme. Siroheme + 2 H+ <=> Fe2+ + Sirohydrochlorin (R02864, EC 4.99.1.4). Catalysed by uroporphyrin-III C-methyltransferase / precorrin-2 dehydrogenase / sirohydrochlorin ferrochelatase: cobA.

[Heme biosynthesis, bacteria, glutamyl-tRNA => coproporphyrin III => heme (module M00926, partly present)]
1. L-Glutamyl-tRNA(Glu) <=> (S)-4-Amino-5-oxopentanoate. Reaction R04109 (hemA), as in step 2 of module M00121.
2. (S)-4-Amino-5-oxopentanoate <=> 5-Aminolevulinate. Reaction R02272 (hemL), as in step 3 of module M00121.
3. 5-Aminolevulinate <=> Porphobilinogen. Reaction R00036 (hemB), as in step 4 of module M00121.
4. Porphobilinogen <=> Hydroxymethylbilane. Reaction R00084 (hemC), as in step 5 of module M00121.
5. Hydroxymethylbilane <=> Uroporphyrinogen III. Reaction R03165.
6. Uroporphyrinogen III <=> Coproporphyrinogen III. Reaction R03197 (hemE), as in step 7 of module M00121.
7. Coproporphyrinogen III <=> Coproporphyrin III. Coproporphyrinogen III + 3 Oxygen <=> Coproporphyrin III + 3 Hydrogen peroxide (R04178, EC 1.3.3.15). Catalysed by protoporphyrinogen/coproporphyrinogen III oxidase: hemG.
8. Coproporphyrin III <=> Fe-coproporphyrin III. Fe-coproporphyrin III + 2 H+ <=> Coproporphyrin III + Fe2+ (R11329, EC 4.99.1.9). Catalysed by protoporphyrin/coproporphyrin ferrochelatase: hemH.
9. Fe-coproporphyrin III <=> Heme. Reaction R11522.

[KDO2-lipid A biosynthesis, Raetz pathway, LpxL-LpxM type (module M00060, partly present)]
1. UDP-N-acetyl-alpha-D-glucosamine <=> UDP-3-O-(3-hydroxytetradecanoyl)-N-acetylglucosamine. (3R)-3-Hydroxytetradecanoyl-[acyl-carrier protein] + UDP-N-acetyl-alpha-D-glucosamine <=> Acyl-carrier protein + UDP-3-O-(3-hydroxytetradecanoyl)-N-acetylglucosamine (R04567, EC 2.3.1.129). Catalysed by UDP-N-acetylglucosamine acyltransferase: lpxA (P4G45_02015).
2. UDP-3-O-(3-hydroxytetradecanoyl)-N-acetylglucosamine <=> UDP-3-O-(3-hydroxytetradecanoyl)-D-glucosamine. UDP-3-O-(3-hydroxytetradecanoyl)-N-acetylglucosamine + H2O <=> UDP-3-O-(3-hydroxytetradecanoyl)-D-glucosamine + Acetate (R04587, EC 3.5.1.108). Catalysed by UDP-3-O-[3-hydroxymyristoyl] N-acetylglucosamine deacetylase: lpxC (P4G45_16640).
3. UDP-3-O-(3-hydroxytetradecanoyl)-D-glucosamine <=> UDP-2,3-bis(3-hydroxytetradecanoyl)glucosamine. UDP-3-O-(3-hydroxytetradecanoyl)-D-glucosamine + (3R)-3-Hydroxytetradecanoyl-[acyl-carrier protein] <=> UDP-2,3-bis(3-hydroxytetradecanoyl)glucosamine + Acyl-carrier protein (R04550, EC 2.3.1.191). Catalysed by UDP-3-O-[3-hydroxymyristoyl] glucosamine N-acyltransferase: lpxD (P4G45_04340), lpxD (P4G45_10355).
4. UDP-2,3-bis(3-hydroxytetradecanoyl)glucosamine <=> Lipid X. UDP-2,3-bis(3-hydroxytetradecanoyl)glucosamine + H2O <=> UMP + Lipid X (R04549, EC 3.6.1.54). Catalysed by UDP-2,3-diacylglucosamine hydrolase: lpxI (P4G45_02005).
5. UDP-2,3-bis(3-hydroxytetradecanoyl)glucosamine + Lipid X <=> Lipid A disaccharide. UDP-2,3-bis(3-hydroxytetradecanoyl)glucosamine + Lipid X <=> UDP + Lipid A disaccharide (R04606, EC 2.4.1.182). Catalysed by lipid-A-disaccharide synthase: lpxB (P4G45_06880).
6. Lipid A disaccharide <=> 2,3,2'3'-Tetrakis(3-hydroxytetradecanoyl)-D-glucosaminyl-1,6-beta-D-glucosamine 1,4'-bisphosphate. ATP + Lipid A disaccharide <=> ADP + 2,3,2'3'-Tetrakis(3-hydroxytetradecanoyl)-D-glucosaminyl-1,6-beta-D-glucosamine 1,4'-bisphosphate (R04657, EC 2.7.1.130). Catalysed by tetraacyldisaccharide 4'-kinase: lpxK (P4G45_03475).
7. 2,3,2'3'-Tetrakis(3-hydroxytetradecanoyl)-D-glucosaminyl-1,6-beta-D-glucosamine 1,4'-bisphosphate <=> 3-Deoxy-D-manno-octulosonyl-lipid IV(A). Reaction R04658.
8. 3-Deoxy-D-manno-octulosonyl-lipid IV(A) <=> KDO2-lipid IVA. Reaction R05074.
9. KDO2-lipid IVA <=> Lauroyl-KDO2-lipid IV(A). Reaction R05146.
10. Lauroyl-KDO2-lipid IV(A) <=> KDO2-lipid A. Reaction R05075.

[Pimeloyl-ACP biosynthesis, BioC-BioH pathway, malonyl-ACP => pimeloyl-ACP (module M00572, partly present)]
1. Malonyl-[acyl-carrier protein] <=> Malonyl-[acp] methyl ester. Reaction R09543.
2. Malonyl-[acp] methyl ester <=> 3-Ketoglutaryl-[acp] methyl ester. Malonyl-[acp] methyl ester + Malonyl-[acyl-carrier protein] <=> 3-Ketoglutaryl-[acp] methyl ester + CO2 + Acyl-carrier protein (R10115, EC 2.3.1.179). Catalysed by 3-oxoacyl-[acyl-carrier-protein] synthase II: fabF.
3. 3-Ketoglutaryl-[acp] methyl ester <=> 3-Hydroxyglutaryl-[acp] methyl ester. 3-Ketoglutaryl-[acp] methyl ester + NADPH + H+ <=> 3-Hydroxyglutaryl-[acp] methyl ester + NADP+ (R10116, EC 1.1.1.100). Catalysed by 3-oxoacyl-[acyl-carrier protein] reductase: fabG.
4. 3-Hydroxyglutaryl-[acp] methyl ester <=> Enoylglutaryl-[acp] methyl ester. 3-Hydroxyglutaryl-[acp] methyl ester <=> Enoylglutaryl-[acp] methyl ester + H2O (R10117, EC 4.2.1.59). Catalysed by 3-hydroxyacyl-[acyl-carrier-protein] dehydratase: fabZ.
5. Enoylglutaryl-[acp] methyl ester <=> Glutaryl-[acp] methyl ester. Reaction R10118.
6. Glutaryl-[acp] methyl ester <=> 3-Ketopimeloyl-[acp] methyl ester. Glutaryl-[acp] methyl ester + Malonyl-[acyl-carrier protein] <=> 3-Ketopimeloyl-[acp] methyl ester + CO2 + Acyl-carrier protein (R10119, EC 2.3.1.179). Catalysed by 3-oxoacyl-[acyl-carrier-protein] synthase II: fabF.
7. 3-Ketopimeloyl-[acp] methyl ester <=> 3-Hydroxypimeloyl-[acp] methyl ester. 3-Ketopimeloyl-[acp] methyl ester + NADPH + H+ <=> 3-Hydroxypimeloyl-[acp] methyl ester + NADP+ (R10120, EC 1.1.1.100). Catalysed by 3-oxoacyl-[acyl-carrier protein] reductase: fabG.
8. 3-Hydroxypimeloyl-[acp] methyl ester <=> Enoylpimeloyl-[acp] methyl ester. 3-Hydroxypimeloyl-[acp] methyl ester <=> Enoylpimeloyl-[acp] methyl ester + H2O (R10121, EC 4.2.1.59). Catalysed by 3-hydroxyacyl-[acyl-carrier-protein] dehydratase: fabZ.
9. Enoylpimeloyl-[acp] methyl ester <=> Pimeloyl-[acyl-carrier protein] methyl ester. Reaction R10122.
10. Pimeloyl-[acyl-carrier protein] methyl ester <=> Pimeloyl-[acyl-carrier protein]. Reaction R09725.

[Lysine biosynthesis, DAP aminotransferase pathway, aspartate => lysine (module M00527, partly present)]
1. L-Aspartate <=> 4-Phospho-L-aspartate. ATP + L-Aspartate <=> ADP + 4-Phospho-L-aspartate (R00480, EC 2.7.2.4). Catalysed by aspartate kinase: lysC (P4G45_03310).
2. 4-Phospho-L-aspartate <=> L-Aspartate 4-semialdehyde. Reaction R02291.
3. L-Aspartate 4-semialdehyde <=> (2S,4S)-4-Hydroxy-2,3,4,5-tetrahydrodipicolinate. Reaction R10147.
4. (2S,4S)-4-Hydroxy-2,3,4,5-tetrahydrodipicolinate <=> 2,3,4,5-Tetrahydrodipicolinate. 2,3,4,5-Tetrahydrodipicolinate + NAD+ + H2O <=> (2S,4S)-4-Hydroxy-2,3,4,5-tetrahydrodipicolinate + NADH + H+ (R04198, EC 1.17.1.8). Catalysed by 4-hydroxy-tetrahydrodipicolinate reductase: dapB (P4G45_03305). Alternatively: 2,3,4,5-Tetrahydrodipicolinate + NADP+ + H2O <=> (2S,4S)-4-Hydroxy-2,3,4,5-tetrahydrodipicolinate + NADPH + H+ (R04199, EC 1.17.1.8). Catalysed by 4-hydroxy-tetrahydrodipicolinate reductase: dapB.
5. 2,3,4,5-Tetrahydrodipicolinate <=> LL-2,6-Diaminoheptanedioate. Reaction R07613.
6. LL-2,6-Diaminoheptanedioate <=> meso-2,6-Diaminoheptanedioate (R02735, EC 5.1.1.7). Catalysed by diaminopimelate epimerase: dapF (P4G45_13065).
7. meso-2,6-Diaminoheptanedioate <=> L-Lysine. meso-2,6-Diaminoheptanedioate <=> L-Lysine + CO2 (R00451, EC 4.1.1.20). Catalysed by diaminopimelate decarboxylase: lysA (P4G45_11255).

[Shikimate pathway, phosphoenolpyruvate + erythrose-4P => chorismate (module M00022, partly present)]
1. Phosphoenolpyruvate + D-Erythrose 4-phosphate <=> 2-Dehydro-3-deoxy-D-arabino-heptonate 7-phosphate. Phosphoenolpyruvate + D-Erythrose 4-phosphate + H2O <=> 2-Dehydro-3-deoxy-D-arabino-heptonate 7-phosphate + Orthophosphate (R01826, EC 2.5.1.54). Catalysed by 3-deoxy-7-phosphoheptulonate synthase: aroF (P4G45_01625).
2. 2-Dehydro-3-deoxy-D-arabino-heptonate 7-phosphate <=> 3-Dehydroquinate. 2-Dehydro-3-deoxy-D-arabino-heptonate 7-phosphate <=> 3-Dehydroquinate + Orthophosphate (R03083, EC 4.2.3.4). Catalysed by 3-dehydroquinate synthase: aroB (P4G45_04915).
3. 3-Dehydroquinate <=> 3-Dehydroshikimate. Reaction R03084.
4. 3-Dehydroshikimate <=> Shikimate. Shikimate + NADP+ <=> 3-Dehydroshikimate + NADPH + H+ (R02413, EC 1.1.1.25). Catalysed by shikimate dehydrogenase: aroE (P4G45_03935).
5. Shikimate <=> Shikimate 3-phosphate. Reaction R02412.
6. Shikimate 3-phosphate <=> 5-O-(1-Carboxyvinyl)-3-phosphoshikimate. Phosphoenolpyruvate + Shikimate 3-phosphate <=> Orthophosphate + 5-O-(1-Carboxyvinyl)-3-phosphoshikimate (R03460, EC 2.5.1.19). Catalysed by 3-phosphoshikimate 1-carboxyvinyltransferase: aroA (P4G45_11290).
7. 5-O-(1-Carboxyvinyl)-3-phosphoshikimate <=> Chorismate. 5-O-(1-Carboxyvinyl)-3-phosphoshikimate <=> Chorismate + Orthophosphate (R01714, EC 4.2.3.5). Catalysed by chorismate synthase: aroC (P4G45_04880).

[Citrate cycle, second carbon oxidation, 2-oxoglutarate => oxaloacetate (module M00011, partly present)]
1. 2-Oxoglutarate + Enzyme N6-(lipoyl)lysine => [Dihydrolipoyllysine-residue succinyltransferase] S-succinyldihydrolipoyllysine. Reaction R00621 then R03316 or R01700.
2. [Dihydrolipoyllysine-residue succinyltransferase] S-succinyldihydrolipoyllysine => Succinyl-CoA + Enzyme N6-(dihydrolipoyl)lysine. Reaction R02570.
3. Enzyme N6-(dihydrolipoyl)lysine <=> Enzyme N6-(lipoyl)lysine. Enzyme N6-(dihydrolipoyl)lysine + NAD+ <=> Enzyme N6-(lipoyl)lysine + NADH + H+ (R07618, EC 1.8.1.4). Catalysed by dihydrolipoyl dehydrogenase: lpdA (P4G45_00340).
4. Succinyl-CoA <=> Succinate. ATP + Succinate + CoA <=> ADP + Orthophosphate + Succinyl-CoA (R00405, EC 6.2.1.5). Catalysed by succinyl-CoA synthetase alpha subunit: sucD (P4G45_02460); succinyl-CoA synthetase beta subunit: sucC (P4G45_02455).
5. Succinate <=> Fumarate. Quinone + Succinate <=> Hydroquinone + Fumarate (R02164, EC 1.3.5.1). Catalysed by succinate dehydrogenase flavoprotein subunit: sdhA (P4G45_05700); succinate dehydrogenase iron-sulfur subunit: sdhB (P4G45_05695).
6. Fumarate <=> (S)-Malate. (S)-Malate <=> Fumarate + H2O (R01082, EC 4.2.1.2). Catalysed by fumarate hydratase, class I: P4G45_03165.
7. (S)-Malate <=> Oxaloacetate. Reaction R00342 (mdh), as in step 2 of module M00168.

[C5 isoprenoid biosynthesis, non-mevalonate pathway (module M00096, partly present)]
1. D-Glyceraldehyde 3-phosphate + Pyruvate <=> 1-Deoxy-D-xylulose 5-phosphate. Pyruvate + D-Glyceraldehyde 3-phosphate <=> 1-Deoxy-D-xylulose 5-phosphate + CO2 (R05636, EC 2.2.1.7). Catalysed by 1-deoxy-D-xylulose-5-phosphate synthase: dxs (P4G45_03955).
2. 1-Deoxy-D-xylulose 5-phosphate <=> 2-C-Methyl-D-erythritol 4-phosphate. Reaction R05688.
3. 2-C-Methyl-D-erythritol 4-phosphate <=> 4-(Cytidine 5'-diphospho)-2-C-methyl-D-erythritol. 2-C-Methyl-D-erythritol 4-phosphate + CTP <=> 4-(Cytidine 5'-diphospho)-2-C-methyl-D-erythritol + Diphosphate (R05633, EC 2.7.7.60). Catalysed by 2-C-methyl-D-erythritol 4-phosphate cytidylyltransferase: ispD (P4G45_04830).
4. 4-(Cytidine 5'-diphospho)-2-C-methyl-D-erythritol <=> 2-Phospho-4-(cytidine 5'-diphospho)-2-C-methyl-D-erythritol. Reaction R05634.
5. 2-Phospho-4-(cytidine 5'-diphospho)-2-C-methyl-D-erythritol <=> 2-C-Methyl-D-erythritol 2,4-cyclodiphosphate. 2-Phospho-4-(cytidine 5'-diphospho)-2-C-methyl-D-erythritol <=> 2-C-Methyl-D-erythritol 2,4-cyclodiphosphate + CMP (R05637, EC 4.6.1.12). Catalysed by 2-C-methyl-D-erythritol 2,4-cyclodiphosphate synthase: ispF (P4G45_04835).
6. 2-C-Methyl-D-erythritol 2,4-cyclodiphosphate <=> 1-Hydroxy-2-methyl-2-butenyl 4-diphosphate. 2-C-Methyl-D-erythritol 2,4-cyclodiphosphate + 2 Reduced ferredoxin <=> 1-Hydroxy-2-methyl-2-butenyl 4-diphosphate + H2O + 2 Oxidized ferredoxin (R08689, EC 1.17.7.1). Catalysed by (E)-4-hydroxy-3-methylbut-2-enyl-diphosphate synthase: ispG (P4G45_11945). Alternatively: 1-Hydroxy-2-methyl-2-butenyl 4-diphosphate + H2O + Oxidized flavodoxin <=> 2-C-Methyl-D-erythritol 2,4-cyclodiphosphate + Reduced flavodoxin (R10859, EC 1.17.7.3). Catalysed by (E)-4-hydroxy-3-methylbut-2-enyl-diphosphate synthase: ispG.
7. 1-Hydroxy-2-methyl-2-butenyl 4-diphosphate <=> Isopentenyl diphosphate. Reaction R05884.
8. Isopentenyl diphosphate <=> Dimethylallyl diphosphate. Reaction R01123.

[Deoxyribonucleotide biosynthesis, ADP/GDP/CDP/UDP => dATP/dGTP/dCTP/dUTP (module M00053, partly present)]
1. ADP <=> dADP. Reaction R02017.
2. dADP <=> dATP. ATP + dADP <=> ADP + dATP (R01137, EC 2.7.4.6). Catalysed by nucleoside-diphosphate kinase: ndk.
3. New starting compound: GDP <=> dGDP. Reaction R02019.
4. dGDP <=> dGTP. ATP + dGDP <=> ADP + dGTP (R01857, EC 2.7.4.6). Catalysed by nucleoside-diphosphate kinase: ndk.
5. New starting compound: CDP <=> dCDP. Reaction R02024.
6. dCDP <=> dCTP. ATP + dCDP <=> ADP + dCTP (R02326, EC 2.7.4.6). Catalysed by nucleoside-diphosphate kinase: ndk.
7. New starting compound: UDP <=> dUDP. Reaction R02018.
8. dUDP <=> dUTP. ATP + dUDP <=> ADP + dUTP (R02331, EC 2.7.4.6). Catalysed by nucleoside-diphosphate kinase: ndk.

[NAD biosynthesis, aspartate => quinolinate => NAD (module M00115, partly present)]
1. L-Aspartate <=> Iminoaspartate. L-Aspartate + Oxygen <=> Iminoaspartate + Hydrogen peroxide (R00481, EC 1.4.3.16). Catalysed by L-aspartate oxidase: nadB (P4G45_04920).
2. Iminoaspartate <=> Quinolinate. Quinolinate + 2 H2O + Orthophosphate <=> Iminoaspartate + Glycerone phosphate (R04292, EC 2.5.1.72). Catalysed by quinolinate synthase: nadA (P4G45_03830).
3. Quinolinate <=> Nicotinate D-ribonucleotide. Nicotinate D-ribonucleotide + Diphosphate + CO2 <=> Quinolinate + 5-Phospho-alpha-D-ribose 1-diphosphate (R03348, EC 2.4.2.19). Catalysed by nicotinate-nucleotide pyrophosphorylase (carboxylating): nadC (P4G45_01905).
4. Nicotinate D-ribonucleotide <=> Deamino-NAD+. ATP + Nicotinate D-ribonucleotide <=> Diphosphate + Deamino-NAD+ (R03005, EC 2.7.7.18). Catalysed by nicotinate-nucleotide adenylyltransferase: nadD (P4G45_00180).
5. Deamino-NAD+ <=> NAD+. Reaction R00189 or R00257.

[Glycine cleavage system (module M00621, partly present)]
1. Glycine + Lipoylprotein <=> [Protein]-S8-aminomethyldihydrolipoyllysine + CO2 (R03425, EC 1.4.4.2). Catalysed by glycine cleavage system P protein (glycine dehydrogenase) subunit 1: gcvPA (P4G45_13740).
2. [Protein]-S8-aminomethyldihydrolipoyllysine + Tetrahydrofolate <=> Dihydrolipoylprotein + 5,10-Methylenetetrahydrofolate + Ammonia (R04125, EC 2.1.2.10). Catalysed by glycine cleavage system T protein (aminomethyltransferase): gcvT (P4G45_13725).
3. Dihydrolipoylprotein <=> Lipoylprotein. Dihydrolipoylprotein + NAD+ <=> Lipoylprotein + NADH + H+ (R03815, EC 1.8.1.4). Catalysed by dihydrolipoyl dehydrogenase: lpdA.
4. From the substrate of step 2: Glycine + Tetrahydrofolate <=> Ammonia + 5,10-Methylenetetrahydrofolate. Glycine + Tetrahydrofolate + NAD+ <=> 5,10-Methylenetetrahydrofolate + Ammonia + CO2 + NADH + H+ (R01221, EC 1.4.1.27). Catalysed by glycine cleavage system P protein (glycine dehydrogenase) subunit 1: gcvPA; dihydrolipoyl dehydrogenase: lpdA; glycine cleavage system T protein (aminomethyltransferase): gcvT; glycine cleavage system H protein: gcvH (P4G45_13735).

[Pyrimidine deoxyribonucleotide biosynthesis, UDP => dTTP (module M00938, partly present)]
1. UDP <=> dUDP. Reaction R02018.
2. dUDP <=> dUTP. Reaction R02331 (ndk), as in step 8 of module M00053.
3. dUTP <=> dUMP. dUTP + H2O <=> dUMP + Diphosphate (R02100, EC 3.6.1.23). Catalysed by dUTP diphosphatase: dut (P4G45_16105).
4. dUMP <=> dTMP. Reaction R02101 or R06613.
5. dTMP <=> dTDP. ATP + dTMP <=> ADP + dTDP (R02094, EC 2.7.4.9). Catalysed by dTMP kinase: tmk (P4G45_10375).
6. dTDP <=> dTTP. ATP + dTDP <=> ADP + dTTP (R02093, EC 2.7.4.6). Catalysed by nucleoside-diphosphate kinase: ndk.

[Pyrimidine ribonucleotide biosynthesis, UMP => UDP/UTP,CDP/CTP (module M00052, partly present)]
1. UMP <=> UDP. ATP + UMP <=> ADP + UDP (R00158, EC 2.7.4.22). Catalysed by uridylate kinase: pyrH (P4G45_13520).
2. UDP <=> UTP. ATP + UDP <=> ADP + UTP (R00156, EC 2.7.4.6). Catalysed by nucleoside-diphosphate kinase: ndk.
3. UTP <=> CTP. Reaction R00571 or R00573.
4. CTP <=> CDP. ATP + CDP <=> ADP + CTP (R00570, EC 2.7.4.6). Catalysed by nucleoside-diphosphate kinase: ndk.

[Pantothenate biosynthesis, valine/L-aspartate => pantothenate (module M00119, partly present)]
1. L-Valine <=> 3-Methyl-2-oxobutanoic acid. Reaction R01214 (P4G45_02335), as in step 5 of module M00019.
2. 3-Methyl-2-oxobutanoic acid <=> 2-Dehydropantoate. 5,10-Methylenetetrahydrofolate + 3-Methyl-2-oxobutanoic acid + H2O <=> Tetrahydrofolate + 2-Dehydropantoate (R01226, EC 2.1.2.11). Catalysed by 3-methyl-2-oxobutanoate hydroxymethyltransferase: panB (P4G45_00395).
3. 2-Dehydropantoate <=> (R)-Pantoate. Reaction R02472.
4. New starting compound: L-Aspartate <=> beta-Alanine. Reaction R00489.
5. (R)-Pantoate + beta-Alanine <=> Pantothenate. ATP + (R)-Pantoate + beta-Alanine <=> AMP + Diphosphate + Pantothenate (R02473, EC 6.3.2.1). Catalysed by pantoate--beta-alanine ligase: panC (P4G45_00390).

[Threonine biosynthesis, aspartate => homoserine => threonine (module M00018, partly present)]
1. L-Aspartate <=> 4-Phospho-L-aspartate. Reaction R00480 (lysC), as in step 1 of module M00527.
2. 4-Phospho-L-aspartate <=> L-Aspartate 4-semialdehyde. Reaction R02291.
3. L-Aspartate 4-semialdehyde <=> L-Homoserine. Reaction R01773 or R01775.
4. L-Homoserine <=> O-Phospho-L-homoserine. ATP + L-Homoserine <=> ADP + O-Phospho-L-homoserine (R01771, EC 2.7.1.39). Catalysed by homoserine kinase: thrB (P4G45_07450).
5. O-Phospho-L-homoserine <=> L-Threonine. O-Phospho-L-homoserine + H2O <=> L-Threonine + Orthophosphate (R01466, EC 4.2.3.1). Catalysed by threonine synthase: thrC (P4G45_07445), thrC (P4G45_11425).

[Isoleucine biosynthesis, pyruvate => 2-oxobutanoate (module M00535, partly present)]
1. Pyruvate <=> (R)-2-Methylmalate. Reaction R07399.
2. (R)-2-Methylmalate <=> 2-Methylmaleate. (R)-2-Methylmalate <=> 2-Methylmaleate + H2O (R03896, EC 4.2.1.35). Catalysed by 3-isopropylmalate/(R)-2-methylmalate dehydratase large subunit: leuC; 3-isopropylmalate/(R)-2-methylmalate dehydratase small subunit: leuD.
